One subsystem of 888828.3 (emmamglass/ProbioticsAndWomensHealth), a genome-scale metabolic model of Haemophilus parainfluenzae ATCC 33392: 17 reactions and 12 genes.
The model file names no subsystems; reactions are grouped by the subsystem or pathway that their identifiers have in BiGG, VMH, KEGG or MetaCyc, so a group may be only a fragment of its pathway.
Identifiers like hpr:PARA_00920 are KEGG genes, often of other species, which seem to stand in for this genome's matching genes.

reaction | equation | compartment | EC | gene rule | PMID
Valine--Pyruvate Aminotransferase | L-Valine + Pyruvate <=> 3-Methyl-2-oxobutanoate + L-Alanine | cytosol | 2.6.1.66 | hpr:PARA_00920 or lhk:LHK_02491 | -
2-Isopropylmalate Synthase | H2O + Acetyl-CoA + 3-Methyl-2-oxobutanoate => CoA + H+ + 2-Isopropylmalate | cytosol | 2.3.3.13, 4.1.3.12 | hpit:NCTC13334_02030 | -
Isopropylmalate Isomerase | 2-Isopropylmalate <=> H2O + 2-Isopropylmaleate | cytosol | 4.2.1.33 | hpr:PARA_09730 or hpr:PARA_09740 | -
Isopropylmalate Isomerase | 3-Isopropylmalate <=> 2-Isopropylmaleate + H2O | cytosol | 4.2.1.33 | hpr:PARA_09730 or hpr:PARA_09740 | -
Dihydroxy-Acid Dehydratase | 2,3-Dihydroxy-3-methylvalerate => 3MOP + H2O | cytosol | 4.2.1.9 | hpr:PARA_05710 | -
(R)-2,3-Dihydroxy-3-methylbutanoate:NADP+ oxidoreductase | NADP + 2,3-Dihydroxy-isovalerate <=> NADPH + H+ + 2-Oxo-3-hydroxyisovalerate | cytosol | 1.1.1.86 | hpr:PARA_04800 | -
(S)-2-Acetolactate methylmutase | (2S)-2-hydroxy-2-methyl-3-oxobutanoate <=> 2-Oxo-3-hydroxyisovalerate | cytosol | 1.1.1.86, 5.4.99.3 | hpr:PARA_04800 | -
(R)-2,3-Dihydroxy-3-methylpentanoate:NADP+ oxidoreductase | NADP + 2,3-Dihydroxy-3-methylvalerate <=> NADPH + H+ + (R)-3-Hydroxy-3-methyl-2-oxopentanoate | cytosol | 1.1.1.86 | hpr:PARA_04800 | -
(S)-2-Aceto-2-hydroxybutanoate:NADP+ oxidoreductase (isomerizing) | 2-Aceto-2-hydroxybutanoate <=> (R)-3-Hydroxy-3-methyl-2-oxopentanoate | cytosol | 1.1.1.86, 5.4.99.3 | hpr:PARA_04800 | -
(S)-2-acetolactate pyruvate-lyase (carboxylating) | 2 Pyruvate + H+ => CO2 + (2S)-2-hydroxy-2-methyl-3-oxobutanoate | cytosol | 2.2.1.6, 4.1.3.18 | hpr:PARA_05680 or hpr:PARA_05670 or hpr:PARA_14610 or hpr:PARA_14620 | -
(R)-2,3-Dihydroxy-3-methylbutanoate:NADP+ oxidoreductase (isomerizing) | (2S)-2-hydroxy-2-methyl-3-oxobutanoate + NADPH + H+ <=> NADP + (2R)-2,3-dihydroxy-3-methylbutanoate | cytosol | 1.1.1.86 | hpr:PARA_04800 | -
(R)-2,3-Dihydroxy-3-methylbutanoate hydro-lyase | (2R)-2,3-dihydroxy-3-methylbutanoate => H2O + 3-Methyl-2-oxobutanoate | cytosol | 4.2.1.9 | hpr:PARA_05710 | -
(R)-2-Methylmalate Hydro-Lyase | D-Citramalate <=> H2O + Citraconate | cytosol | 4.2.1.35 | hpr:PARA_09730 or hpr:PARA_09740 | -
2-methylmaleate hydratase | Citraconate + H2O <=> D-erythro-3-Methylmalate | cytosol | - | hpr:PARA_09730 or hpr:PARA_09740 | -
(2R,3S)-3-methylmalate:NAD+ oxidoreductase | NAD + D-erythro-3-Methylmalate => NADH + CO2 + 2-Oxobutyrate | cytosol | 1.1.1.85 | hpr:PARA_09750 | -
Acetolactate Synthase | Pyruvate + H+ + 2-Oxobutyrate <=> CO2 + 2-Aceto-2-hydroxybutanoate | cytosol | 2.2.1.6 | hpr:PARA_05680 or hpr:PARA_05670 or hpr:PARA_14610 or hpr:PARA_14620 | -
(2R,3S)-3-isopropylmalate:NAD+ oxidoreductase | NAD + 3-Isopropylmalate <=> 2-isopropyl-3-oxosuccinate + NADH + H+ | cytosol | 1.1.1.85 | hpr:PARA_09750 | -

Genes: hpr:PARA_00920, lhk:LHK_02491, hpr:PARA_05710, hpr:PARA_04800, hpr:PARA_05680, hpr:PARA_05670, hpr:PARA_14610, hpr:PARA_14620, hpr:PARA_09730, hpr:PARA_09740, hpit:NCTC13334_02030, hpr:PARA_09750

Subsystem: Valine, leucine and isoleucine biosynthesis